One subsystem of Stanieria-Cyanosphaera (paromita98/RECONSTRUCTION-OF-GENOME-SCALE-METABOLIC-MODEL), a genome-scale metabolic model of Stanieria cyanosphaera: 5 reactions and 2 genes.

- L-Serine → Pyruvate + NH3 in the cytosol. L-serine ammonia-lyase (EC 4.3.1.19, 4.2.1.16), no gene assigned.
- L-Threonine → NH3 + 2-Oxobutyrate in the cytosol. L-threonine ammonia-lyase (2-oxobutanoate-forming) (EC 4.3.1.19, 4.2.1.16), encoded by NC_019748_1_3837182_3835674.
- NAD + CoA + 3-Methyl-2-oxobutanoate → CO2 + NADH + Isobutyryl-CoA in the cytosol. 3-methyl-2-oxobutanoate:NAD+ oxidoreductase (CoA-mehtylpropanoylating) (EC 1.2.1.25), encoded by NC_019748_1_957376_958320.
- NAD + CoA + 4MOP → CO2 + NADH + Isovaleryl-CoA in the cytosol. 4-methyl-2-oxopentanoate:NAD+ oxidoreductase (CoA-mehtylpropanoylating) (EC 1.2.1.25), encoded by NC_019748_1_957376_958320.
- NAD + CoA + 3MOP → CO2 + NADH + 2-Methylbutyryl-CoA in the cytosol. (S)-3-methyl-2-oxopentanoate:NAD+ 2-oxidoreductase (CoA-methylbutanoylating) (EC 1.2.1.25), encoded by NC_019748_1_957376_958320.

Subsystem: L-threonine degradation V